Path2Models BMID000000141031: Benzoate degradation
Organism: Bacillus thuringiensis serovar chinensis CT-43
6 reactions and 9 genes.
The model assigns no subsystems; reactions are grouped by the KEGG pathway of their KEGG reaction, so a group may be only a fragment of its pathway. Arrows are two-way because the pipeline did not curate directions.

1. (S)-3-Hydroxybutanoyl-CoA hydro-lyase (MNXR1863_i), EC 4.2.1.-, 4.2.1.116, 4.2.1.17, 4.2.1.55
   H2O + crotonoyl-CoA(4-) ⇌ (S)-3-hydroxybutanoyl-CoA(4-)  (intracellular)
   Genes: CT43_CH4543
   KEGG R03026

2. (S)-3-Hydroxybutanoyl-CoA:NADP+ oxidoreductase (MNXR5688_i), EC 1.1.1.157, 1.1.1.35
   H(+) + acetoacetyl-CoA(4-) + NADPH ⇌ (S)-3-hydroxybutanoyl-CoA(4-) + NADP(+)  (intracellular)
   Genes: CT43_CH5383 or CT43_CH5067
   KEGG R01976

3. Acetyl-CoA:acetyl-CoA C-acetyltransferase (MNXR341_i), EC 2.3.1.16, 2.3.1.9
   CoA + acetoacetyl-CoA(4-) ⇌ 2 acetyl-CoA(4-)  (intracellular)
   Genes: CT43_CH3573 or CT43_CH4029 or CT43_CH5384
   KEGG R00238

4. acetaldehyde:NAD+ oxidoreductase (CoA-acetylating) (MNXR353_i), EC 1.2.1.10
   H(+) + NADH(2-) + acetyl-CoA(4-) ⇌ CoA + acetaldehyde + NAD(+)  (intracellular)
   Genes: CT43_CH4388
   KEGG R00228

5. 4-Carboxymuconolactone carboxy-lyase (MNXR228_i), EC 4.1.1.44
   H(+) + 2-(carboxylatomethyl)-5-oxo-2,5-dihydro-2-furoate(2-) ⇌ CO(2) + 5-oxo-4,5-dihydro-2-furylacetate  (intracellular)
   Genes: CT43_CH1887
   KEGG R03470

6. R03966 (MNXR59574_i), EC 5.3.2.-, 5.3.2.6
   (3E)-2-oxohex-3-enedioate ⇌ (3E)-2-oxohex-3-enedioate  (intracellular)
   Genes: CT43_CH5418
   KEGG R03966

Genes: CT43_CH4543, CT43_CH3573, CT43_CH4029, CT43_CH5384, CT43_CH1887, CT43_CH5383, CT43_CH5067, CT43_CH5418, CT43_CH4388